reductive TCA cycle I in an organism or community that the file does not name
Subsystem of Gallimonas_sp944367465_corn_gapFilled_adapted (ParkinsonLab/Chicken_microbiome), a genome-scale metabolic model of an organism or community that the file does not name. It holds 7 reactions and 1 gene.

reaction | equation | compartment | EC | gene rule | PMID
citrate hydroxymutase | Citrate <=> Isocitrate | cytosol | 4.2.1.3, 4.2.1.4 | k141_923_1853_3805 | -
isocitrate hydro-lyase (cis-aconitate-forming) | Isocitrate <=> H2O + cis-Aconitate | cytosol | 4.2.1.3, 4.2.1.4 | k141_923_1853_3805 | -
citrate hydro-lyase (cis-aconitate-forming) | Citrate <=> H2O + cis-Aconitate | cytosol | 4.2.1.3, 4.2.1.4 | k141_923_1853_3805 | -
isocitrate hydro-lyase (cis-aconitate-forming) | D-threo-Isocitric acid <=> H2O + cis-Aconitate | cytosol | 4.2.1.3, 4.2.1.4 | k141_923_1853_3805 | -
isocitrate hydro-lyase (cis-aconitate-forming) | D-erythro-Isocitric acid <=> H2O + cis-Aconitate | cytosol | 4.2.1.3, 4.2.1.4 | k141_923_1853_3805 | -
citrate hydroxymutase | Citrate <=> D-threo-Isocitric acid | cytosol | 4.2.1.3, 4.2.1.4 | k141_923_1853_3805 | -
citrate hydroxymutase | Citrate <=> D-erythro-Isocitric acid | cytosol | 4.2.1.3, 4.2.1.4 | k141_923_1853_3805 | -